AGORA 1.03 Campylobacter curvus 525.92: Valine, leucine, and isoleucine metabolism
Organism: Campylobacter curvus 525.92
21 reactions and 10 genes.

- (R)-2,3-Dihydroxy-3-methylbutanoate → 3-methyl-2-oxobutanoate + H2O in the cytosol. dihydroxy-acid dehydratase (2,3-dihydroxy-3-methylbutanoate) (EC 4.2.1.9), encoded by 360105.10.peg.21.
- 3-Carboxy-3-hydroxy-4-methylpentanoate + CoA + H+ ⇌ 3-methyl-2-oxobutanoate + Acetyl-CoA + H2O in the cytosol. 3-methyl-2-oxobutanoate synthase, encoded by 360105.10.peg.454.
- 3-methyl-2-oxobutanoate + CoA + NAD+ → CO2 + isobutyryl-CoA(4-) + NADH in the cytosol. 2-oxoisovalerate dehydrogenase (acylating; 3-methyl-2-oxobutanoate) (EC 1.2.1.25), no gene assigned.
- 2-Oxoglutarate + L-valine ⇌ 3-methyl-2-oxobutanoate + L-glutamate(1-) in the cytosol. Valine Transaminase (EC 2.6.1.42, 2.6.1.6), encoded by 360105.10.peg.244.
- 2-Oxoglutarate + L-isoleucine ⇌ 3-methyl-2-oxopentanoate + L-glutamate(1-) in the cytosol. Isoleucine Transaminase (EC 2.6.1.42), encoded by 360105.10.peg.244.
- 3-methyl-2-oxopentanoate + CoA + NAD+ → 2-methylbutanoyl-CoA(4-) + CO2 + NADH in the cytosol. 2-oxoisovalerate dehydrogenase (acylating; 3-methyl-2-oxopentanoate) (EC 1.2.1, 1.2.1.25), no gene assigned.
- 2-Oxoglutarate + L-leucine ⇌ 4-methyl-2-oxopentanoate + L-glutamate(1-) in the cytosol. Leucine Transaminase (EC 2.6.1.42, 2.6.1.6, 2.6.1.67), encoded by 360105.8.peg.239.
- 4-methyl-2-oxopentanoate + CoA + NAD+ ⇌ CO2 + Isovaleryl-CoA + NADH in the cytosol. 2-oxoisovalerate dehydrogenase (acylating; 4-methyl-2-oxopentaoate) (EC 1.2.1, 1.2.1.25), no gene assigned.
- 3-Carboxy-2-hydroxy-4-methylpentanoate + NAD+ ⇌ 3-Carboxy-4-methyl-2-oxopentanoate + H+ + NADH in the cytosol. 3-isopropylmalate dehydrogenase (EC 1.1.1.85), encoded by 360105.10.peg.833.
- 3-Carboxy-2-hydroxy-4-methylpentanoate ⇌ 2-Isopropylmaleate + H2O in the cytosol. 3-isopropylmalate dehydratase (EC 4.2.1.33), encoded by 360105.10.peg.1812 and 360105.10.peg.832.
- 2-Isopropylmaleate + H2O ⇌ 3-Carboxy-3-hydroxy-4-methylpentanoate in the cytosol. 2-isopropylmalate hydratase (EC 4.2.1.33), encoded by 360105.10.peg.1812 and 360105.10.peg.832.
- (R)-2,3-Dihydroxy-3-methylbutanoate + NADP+ ⇌ (S)-2-Acetolactate + H+ + NADPH in the cytosol. ketol-acid reductoisomerase (2,3-dihydroxy-3-methylbutanoate) (EC 1.1.1.383, 1.1.1.86), encoded by 360105.10.peg.742.
- (S)-2-Acetolactate + Thiamine diphosphate ⇌ Hydroxy ethyl Thiamin diphosphate + pyruvate in the cytosol. 2-Acetolactate pyruvate-lyase (carboxylating) (EC 2.2.1.6), encoded by 360105.10.peg.977 and 360105.10.peg.978.
- 2-Oxobutanoate + Hydroxy ethyl Thiamin diphosphate ⇌ (S)-2-Aceto-2-hydroxybutanoate + Thiamine diphosphate in the cytosol. (S)-2-Aceto-2-hydroxybutanoate pyruvate-lyase (carboxylating), encoded by 360105.10.peg.977 and 360105.10.peg.978.
- (S)-2-Aceto-2-hydroxybutanoate ⇌ (R)-3-Hydroxy-3-methyl-2-oxopentanoate in the cytosol. (S)-2-Aceto-2-hydroxybutanoate isomerase, encoded by 360105.10.peg.742.
- (R)-2,3-Dihydroxy-3-methylpentanoate + NADP+ ⇌ (R)-3-Hydroxy-3-methyl-2-oxopentanoate + H+ + NADPH in the cytosol. (R)-2,3-Dihydroxy-3-methylpentanoate:NADP+ oxidoreductase, encoded by 360105.10.peg.742.
- (S)-2-Aceto-2-hydroxybutanoate + H+ + NADPH ⇌ (R)-2,3-Dihydroxy-3-methylpentanoate + NADP+ in the cytosol. ketol-acid reductoisomerase (2-Acetolactate) (EC 1.1.1.86), encoded by 360105.10.peg.742.
- (R)-2,3-Dihydroxy-3-methylpentanoate → 3-methyl-2-oxopentanoate + H2O in the cytosol. Dihydroxy-acid dehydratase (2,3-dihydroxy-3-methylpentanoate) (EC 4.2.1.9), encoded by 360105.10.peg.21.
- H+ + pyruvate + Thiamine diphosphate → CO2 + Hydroxy ethyl Thiamin diphosphate in the cytosol. pyruvatethiamin diphosphate acetaldehydetransferase, encoded by 360105.10.peg.977 and 360105.10.peg.978.
- (S)-2-Acetolactate ⇌ 2-Oxo-3-hydroxyisovalerate in the cytosol. (S)-2-Acetolactate isomerase, encoded by 360105.10.peg.742.
- (R)-2,3-Dihydroxy-3-methylbutanoate + NADP+ ⇌ 2-Oxo-3-hydroxyisovalerate + H+ + NADPH in the cytosol. ketol-acid reductoisomerase (2,3-dihydroxy-3-methylbutanoate), encoded by 360105.10.peg.742.

Genes: 360105.10.peg.742, 360105.10.peg.454, 360105.10.peg.977, 360105.10.peg.978, 360105.10.peg.21, 360105.10.peg.244, 360105.10.peg.833, 360105.10.peg.1812, 360105.10.peg.832, 360105.8.peg.239